One subsystem of Lactobacillus crustorum JCM 15951 (Tjmoutinho/Lactobacillus), a genome-scale metabolic model of Companilactobacillus crustorum: 10 reactions and 9 genes.
The model file names no subsystems; reactions are grouped by the subsystem or pathway that their identifiers have in BiGG, VMH, KEGG or MetaCyc, so a group may be only a fragment of its pathway.

- CDPparatose <=> CDPtyvelose in the cytosol. CDP-3,6-dideoxy-D-glucose 2-epimerase (EC 5.1.3.10), encoded by 1423737_._3_._peg_._516.
- NADP + UDP-MurNAc <=> NADPH + H+ + UDP-N-acetylglucosamine enolpyruvate in the cytosol. UDP-N-acetylmuramate:NADP+ oxidoreductase (EC 1.1.1.158, 1.3.1.98), encoded by 1423737_._3_._peg_._742.
- UDP-N-acetylglucosamine + Phosphoenolpyruvate <=> Phosphate + UDP-N-acetylglucosamine enolpyruvate in the cytosol. Phosphoenolpyruvate:UDP-N-acetyl-D-glucosamine 1-carboxyvinyl-transferase (EC 2.5.1.7), encoded by 1423737_._3_._peg_._364 or 1423737_._3_._peg_._592.
- Acetyl-CoA + D-Glucosamine1-phosphate => CoA + H+ + N-Acetyl-D-glucosamine1-phosphate in the cytosol. Acetyl-CoA:D-glucosamine-1-phosphate N-acetyltransferase (EC 2.3.1.157), encoded by 1423737_._3_._peg_._578 and 1423737_._3_._peg_._578.
- UTP + N-Acetyl-D-glucosamine1-phosphate <=> PPi + UDP-N-acetylglucosamine in the cytosol. UTP:N-acetyl-alpha-D-glucosamine-1-phosphate uridylyltransferase (EC 2.7.7.23), encoded by 1423737_._3_._peg_._578 and 1423737_._3_._peg_._578.
- H2O + UDP-N-acetylglucosamine => UDP + N-Acetyl-D-mannosamine in the cytosol. UDP-N-acetyl-D-glucosamine 2-epimerase (EC 3.2.1.183, 5.1.3.14), encoded by 1423737_._3_._peg_._516.
- UDP-N-acetylglucosamine <=> UDP-N-acetyl-D-galactosamine in the cytosol. UDP-N-acetyl-D-glucosamine 4-epimerase (EC 5.1.3.2, 5.1.3.7), encoded by 1423737_._3_._peg_._1476.
- UDP-N-acetylglucosamine <=> UDP-N-acetyl-D-mannosamine in the cytosol. UDP-N-acetyl-D-glucosamine 2-epimerase (EC 5.1.3.14), encoded by 1423737_._3_._peg_._516.
- D-Glucosamine1-phosphate <=> D-Glucosamine phosphate in the cytosol. D-Glucosamine 1-phosphate 1,6-phosphomutase (EC 5.4.2.10), encoded by 1423737_._3_._peg_._1882 or 1423737_._3_._peg_._738.
- H2O + D-Glucosamine phosphate => NH3 + D-fructose-6-phosphate in the cytosol. D-glucosamine-6-phosphate aminohydrolase (ketol isomerizing) (EC 3.5.99.6), encoded by 1423737_._3_._peg_._2003.

Subsystem: Amino sugar and nucleotide sugar metabolism